BiGGr 2861806_3: genome-scale metabolic model of Escherichia coli O141:H4 (genome 2861806.3)
A strain model in the BiGGr repository.

The model has 2733 reactions, 1936 metabolites and 1520 genes. Metabolites by compartment: cytosol 1127, periplasm 467, extracellular space 342.
The model file names no subsystems; reactions are grouped by the subsystem or pathway that their identifiers have in BiGG, VMH, KEGG or MetaCyc, so a group may be only a fragment of its pathway.

Subsystems (reactions, genes):
- Reactions with no subsystem: 580, 259
- Exchange and demand reactions: 337, 0
- Transport, Inner Membrane: 301, 275
- Transport, Outer Membrane Porin: 268, 9
- Alternate Carbon Metabolism: 208, 204
- Cofactor and Prosthetic Group Biosynthesis: 145, 132
- Transport: 132, 107
- Nucleotide Salvage Pathway: 128, 85
- Inorganic Ion Transport and Metabolism: 68, 68
- Cell Envelope Biosynthesis: 54, 40
- Oxidative Phosphorylation: 49, 94
- Glycerophospholipid metabolism: 39, 11
- Transport, Outer Membrane: 39, 21
- Arginine and proline metabolism: 38, 39
- Membrane Lipid Metabolism: 29, 10
- Purine and Pyrimidine Biosynthesis: 26, 21
- Tyrosine, Tryptophan, and Phenylalanine Metabolism: 24, 24
- Lipopolysaccharide Biosynthesis / Recycling: 22, 23
- Threonine and Lysine Metabolism: 19, 25
- Glycolysis / Gluconeogenesis: 18, 32
- Glycine and Serine Metabolism: 18, 20
- Valine, leucine, and isoleucine metabolism: 16, 16
- Nitrogen metabolism: 14, 12
- Methionine Metabolism: 14, 10
- Citric Acid Cycle: 12, 21
- Cysteine Metabolism: 12, 20
- Pentose phosphate pathway: 12, 14
- Nucleotide Metabolism: 9, 9
- Pyruvate metabolism: 9, 34
- Methylglyoxal Metabolism: 9, 10
- Alanine and Aspartate Metabolism: 8, 12
- Histidine metabolism: 8, 9
- Metabolite Repair: 8, 2
- Anaplerotic Reactions: 7, 10
- Folate Metabolism: 7, 8
- Cofactor and Prosthetic Group Metabolism: 5, 7
- Glyoxylate Metabolism: 5, 4
- Murein Recycling: 5, 5
- Glutamate metabolism: 4, 6
- Purine metabolism: 3, 2
- Amino Acid Metabolism: 2, 2
- Carbohydrates and related molecules: 2, 3
- Alternate Carbon: 2, 1
- Inorganic polyphosphates metabolism: 1, 3
- Vitamins & Cofactor Biosynthesis: 1, 1
- Nicotinate and nicotinamide metabolism: 1, 2
- Cell Wall/Membrane/Envelope Metabolism: 1, 1
- Folate biosynthesis: 1, 1
- Nucleotides and nucleic acids: 1, 0
- Carbohydrate Metabolism: 1, 1
- Pyrimidine metabolism: 1, 2
- Glycine, serine and threonine metabolism: 1, 1
- Alternate Carbon and Nitrogen source, Amines and Polyamines Metabolism: 1, 1
- Galactose metabolism: 1, 1
- Amino acids and related molecules: 1, 1
- ROS Detoxification: 1, 2
- Other Amino Acid Metabolism: 1, 1
- Biomass and maintenance functions: 1, 0
- Benzoate degradation: 1, 1
- Glutathione metabolism: 1, 1
- Vitamin B6 metabolism: 1, 1

Biomass reaction Biomass reaction: 0.000223 (6R)-10-formyltetrahydrofolate(2-) [cytosol] + 2.6e-05 di-mu-sulfido-diiron(2+) [cytosol] + 0.000223 3-(all-trans-octaprenyl)benzene-1,2-diol [cytosol] + 0.00026 tetra-mu3-sulfido-tetrairon(2+) [cytosol] + 0.513689 L-alanine [cytosol] + 0.000223 (S)-S-adenosyl-L-methionine [cytosol] + 0.295792 L-argininium(1+) [cytosol] + 0.241055 L-asparagine [cytosol] + 0.241055 L-aspartate(1-) [cytosol] + 75.5522 ATP(4-) [cytosol] + 2e-06 biotinate [cytosol] + 0.005205 calcium(2+) [cytosol] + 0.005205 chloride [cytosol] + 0.000576 coenzyme A(4-) [cytosol] + 2.5e-05 cobalt(2+) [cytosol] + 0.133508 CTP(4-) [cytosol] + 0.000709 copper(2+) [cytosol] + 0.09158 L-cysteine zwitterion [cytosol] + 0.026166 dATP(4-) [cytosol] + 0.027017 dCTP(4-) [cytosol] + 0.027017 dGTP(4-) [cytosol] + 0.026166 dTTP(4-) [cytosol] + 0.000223 Flavin adenine dinucleotide oxidized [cytosol] + 0.006715 iron(2+) [cytosol] + 0.007808 iron(3+) [cytosol] + 0.26316 L-glutamine [cytosol] + 0.26316 L-glutamate(1-) [cytosol] + 0.612638 glycine [cytosol] + 0.215096 GTP(4-) [cytosol] + 70.0288 water [cytosol] + 0.094738 L-histidine zwitterion [cytosol] + 0.290529 L-isoleucine zwitterion [cytosol] + 0.195193 potassium(1+) [cytosol] + 0.019456 (KDO)2-lipid IVA(6-) [extracellular space] + 0.450531 L-leucine zwitterion [cytosol] + 0.343161 L-lysinium(1+) [cytosol] + 0.153686 L-methionine [cytosol] + 0.008675 magnesium(2+) [cytosol] + 0.000223 (6R)-5,10-methylenetetrahydrofolate(2-) [cytosol] + 0.000691 manganese(2+) [cytosol] + 7e-06 molybdate [cytosol] + 0.013894 Two disacharide linked murein units, pentapeptide crosslinked tetrapeptide (A2pm->D-ala) (middle of chain) [periplasm] + 0.001831 NAD(1-) [cytosol] + 0.000447 NADP(3-) [cytosol] + 0.013013 ammonium [cytosol] + 0.000323 nickel(2+) [cytosol] + 0.063814 1,2-dihexadecanoyl-sn-glycero-3-phosphoethanolamine zwitterion [periplasm] + 0.075214 Phosphatidylethanolamine (dihexadec-9enoyl, n-C16:1) [periplasm] + 0.185265 L-phenylalanine zwitterion [cytosol] + 0.000223 ferroheme b(2-) [cytosol] + 0.221055 L-proline [cytosol] + 0.000223 pyridoxal 5'-phosphate(2-) [cytosol] + 0.000223 riboflavin [cytosol] + 0.215792 L-serine [cytosol] + 0.000223 siroheme(8-) [cytosol] + 0.004338 sulfate [cytosol] + 9.8e-05 succinyl-CoA(5-) [cytosol] + 0.000223 (6S)-5,6,7,8-tetrahydrofolate(2-) [cytosol] + 0.000223 thiamine(1+) diphosphate(3-) [cytosol] + 0.253687 L-threonine zwitterion [cytosol] + 0.056843 L-tryptophan zwitterion [cytosol] + 0.137896 L-tyrosine [cytosol] + 5.5e-05 ditrans,polycis-undecaprenyl diphosphate(3-) [cytosol] + 0.144104 UTP(4-) [cytosol] + 0.423162 L-valine zwitterion [cytosol] + 0.000341 zinc(2+) [cytosol] => 75.3772 ADP(3-) [cytosol] + 75.3772 hydron [cytosol] + 75.3732 hydrogenphosphate [cytosol] + 0.773903 diphosphate(3-) [cytosol]

Biomass reaction Biomass reaction: 0.000223 (6R)-10-formyltetrahydrofolate(2-) [cytosol] + 0.000223 2-demethylmenaquinol-8 [cytosol] + 2.5e-05 di-mu-sulfido-diiron(2+) [cytosol] + 0.000248 tetra-mu3-sulfido-tetrairon(2+) [cytosol] + 0.000223 5-Methyltetrahydrofolate [cytosol] + 0.000279 acetyl-CoA(4-) [cytosol] + 0.000223 cobamamide [cytosol] + 0.499149 L-alanine [cytosol] + 0.000223 (S)-S-adenosyl-L-methionine [cytosol] + 0.28742 L-argininium(1+) [cytosol] + 0.234232 L-asparagine [cytosol] + 0.234232 L-aspartate(1-) [cytosol] + 75.5522 ATP(4-) [cytosol] + 2e-06 biotinate [cytosol] + 0.004952 calcium(2+) [cytosol] + 0.000223 chorismate(2-) [cytosol] + 0.004952 chloride [cytosol] + 0.002944 Cardiolipin (tetrahexadecanoyl, n-C16:0) [periplasm] + 0.00229 Cardiolipin (tetrahexadec-9-enoyl, n-C16:1) [periplasm] + 0.00118 Cardiolipin (tetraoctadec-11-enoyl, n-C18:1) [periplasm] + 0.000168 coenzyme A(4-) [cytosol] + 2.4e-05 cobalt(2+) [cytosol] + 0.008151 Core oligosaccharide lipid A [extracellular space] + 0.129799 CTP(4-) [cytosol] + 0.000674 copper(2+) [cytosol] + 0.088988 L-cysteine zwitterion [cytosol] + 0.024805 dATP(4-) [cytosol] + 0.025612 dCTP(4-) [cytosol] + 0.025612 dGTP(4-) [cytosol] + 0.024805 dTTP(4-) [cytosol] + 0.000223 enterobactin [cytosol] + 0.000223 Flavin adenine dinucleotide oxidized [cytosol] + 0.006388 iron(2+) [cytosol] + 0.007428 iron(3+) [cytosol] + 0.255712 L-glutamine [cytosol] + 0.255712 L-glutamate(1-) [cytosol] + 0.595297 glycine [cytosol] + 0.154187 Glycogen [cytosol] + 0.000223 glutathionate(1-) [cytosol] + 0.209121 GTP(4-) [cytosol] + 70.0288 water [cytosol] + 0.000223 ferroheme o(2-) [cytosol] + 0.092056 L-histidine zwitterion [cytosol] + 0.282306 L-isoleucine zwitterion [cytosol] + 0.18569 potassium(1+) [cytosol] + 0.437778 L-leucine zwitterion [cytosol] + 3e-06 Lipoate (protein bound) [cytosol] + 0.333448 L-lysinium(1+) [cytosol] + 3.1e-05 malonyl-CoA(5-) [cytosol] + 0.149336 L-methionine [cytosol] + 0.008253 magnesium(2+) [cytosol] + 0.000223 (6R)-5,10-methylenetetrahydrofolate(2-) [cytosol] + 0.000658 manganese(2+) [cytosol] + 7e-06 molybdate [cytosol] + 7e-06 Molybdopterin cytosine dinucleotide [cytosol] + 7e-06 Molybdopterin guanine dinucleotide [cytosol] + 0.000223 menaquinol-8 [cytosol] + 0.001345 Two linked disacharide tripeptide murein units (uncrosslinked, middle of chain) [periplasm] + 0.000605 Two disacharide linked murein units, tripeptide crosslinked tetrapeptide (A2pm->D-ala) (middle of chain) [periplasm] + 0.005381 Two linked disacharide tetrapeptide murein units (uncrosslinked, middle of chain) [periplasm] + 0.005448 Two disacharide linked murein units, tetrapeptide corsslinked tetrapeptide (A2pm->D-ala) (middle of chain) [periplasm] + 0.000673 Three disacharide linked murein units (tetrapeptide crosslinked tetrapeptide (A2pm->D-ala) & tetrapeptide corsslinked tetrapeptide (A2pm->D-ala)) (middle of chain) [periplasm] + 0.001787 NAD(1-) [cytosol] + 4.5e-05 NADH(2-) [cytosol] + 0.000112 NADP(3-) [cytosol] + 0.000335 NADPH(4-) [cytosol] + 0.012379 ammonium [cytosol] + 0.000307 nickel(2+) [cytosol] + 0.044164 1,2-dihexadecanoyl-sn-glycero-3-phosphoethanolamine zwitterion [periplasm] + 0.03435 Phosphatidylethanolamine (dihexadec-9enoyl, n-C16:1) [periplasm] + 0.017704 Phosphatidylethanolamine (dioctadec-11-enoyl, n-C18:1) [periplasm] + 0.010599 Phosphatidylglycerol (dihexadecanoyl, n-C16:0) [periplasm] + 0.008244 Phosphatidylglycerol (dihexadec-9-enoyl, n-C16:1) [periplasm] + 0.004249 Phosphatidylglycerol (dioctadec-11-enoyl, n-C18:1) [periplasm] + 0.180021 L-phenylalanine zwitterion [cytosol] + 0.000223 ferroheme b(2-) [cytosol] + 0.214798 L-proline [cytosol] + 0.03327 1,4-butanediammonium [cytosol] + 0.000223 pyridoxal 5'-phosphate(2-) [cytosol] + 0.000223 ubiquinol-8 [cytosol] + 0.000223 riboflavin [cytosol] + 0.209684 L-serine [cytosol] + 0.000223 siroheme(8-) [cytosol] + 0.004126 sulfate [cytosol] + 0.006744 spermidine(3+) [cytosol] + 9.8e-05 succinyl-CoA(5-) [cytosol] + 0.000223 (6S)-5,6,7,8-tetrahydrofolate(2-) [cytosol] + 0.000223 thiamine(1+) diphosphate(3-) [cytosol] + 0.246506 L-threonine zwitterion [cytosol] + 0.055234 L-tryptophan zwitterion [cytosol] + 0.133993 L-tyrosine [cytosol] + 5.5e-05 ditrans,polycis-undecaprenyl diphosphate(3-) [cytosol] + 0.140101 UTP(4-) [cytosol] + 0.411184 L-valine zwitterion [cytosol] + 0.000324 zinc(2+) [cytosol] => 75.3772 ADP(3-) [cytosol] + 75.3772 hydron [cytosol] + 75.3732 hydrogenphosphate [cytosol] + 0.749831 diphosphate(3-) [cytosol]